One subsystem of AGORA2 Salmonella enterica subsp enterica serovar Agona str 51 E 09, a genome-scale metabolic model of Salmonella enterica subsp enterica serovar Agona str 51 E 09, version 2.01: 3 reactions and 2 genes.

1. 6, 7-Dihydropteridine Reductase, EC 1.5.1.34
   6,7-dihydrobiopterin + H+ + NADH → NAD+ + 5,6,7,8-tetrahydrobiopterin  (cytosol)
   Genes: SA51_RS13570
   MetaNetX MNXR97436

2. GTP Cyclohydrolase I, EC 3.5.4.16
   GTP + H2O → 7,8-dihydroneopterin 3-triphosphate(4-) + Formate + H+  (cytosol)
   Genes: 1265628.3.4372_1.peg
   Rhea 17476; KEGG R00424; MetaNetX MNXR100453

3. NADPH:6, 7-Dihydropteridine Oxidoreductase Ec:1.5.1.34
   6,7-dihydrobiopterin + H+ + NADPH → NADP+ + 5,6,7,8-tetrahydrobiopterin  (cytosol)
   Genes: SA51_RS13570
   MetaNetX MNXR105334

Subsystem: Tetrahydrobiopterin metabolism